Tryptophan metabolism in Corynebacterium ammoniagenes DSM 20306
Subsystem of AGORA 1.03 Corynebacterium ammoniagenes DSM 20306, a genome-scale metabolic model of Corynebacterium ammoniagenes DSM 20306. It holds 13 reactions and 13 genes.

1. 5-Hydroxy-L-Tryptophan Decarboxy-Lyase, EC 4.1.1.28
   5-hydroxy-L-tryptophan + H+ -> CO2 + serotonin(1+)  (cytosol)
   Genes: g.2775.peg.202

2. 5-Hydroxykynurenamine Decarboxy-Lyase, EC 4.1.1.28
   5-hydroxykynurenine + H+ -> 5-Hydroxykynurenamine + CO2  (cytosol)
   Genes: g.2775.peg.202

3. Acetyl Coenzyme A C-Acetyltransferase, EC 2.3.1.9
   2 Acetyl-CoA <-> Acetoacetyl-CoA + CoA  (cytosol)
   Genes: (g.2775.peg.1493 or g.2775.peg.2198 or g.2775.peg.2455) or (g.2775.peg.2455 or g.2775.peg.1493)

4. anthranilate synthase, EC 4.1.3.27
   chorismate + L-glutamine -> anthranilate + L-glutamate(1-) + H+ + pyruvate  (cytosol)
   Genes: 649754.3.peg.1014 or 649754.3.peg.1015

5. anthranilate phosphoribosyltransferase, EC 2.4.2.18
   anthranilate + 5-Phospho-alpha-D-ribose 1-diphosphate -> Diphosphate + N-(5-Phospho-D-ribosyl)anthranilate  (cytosol)
   Genes: 649754.3.peg.1016

6. phosphoribosylanthranilate isomerase, EC 5.3.1.24
   N-(5-Phospho-D-ribosyl)anthranilate <-> 1-(2-Carboxyphenylamino)-1-deoxy-D-ribulose 5-phosphate  (cytosol)
   Genes: 649754.3.peg.1017

7. indole-3-glycerol-phosphate synthase, EC 4.1.1.48
   1-(2-Carboxyphenylamino)-1-deoxy-D-ribulose 5-phosphate + H+ -> C-(3-Indolyl)-glycerol 3-phosphate + CO2 + H2O  (cytosol)
   Genes: 649754.3.peg.1017 or 649754.3.peg.93

8. tryptophan synthase (indoleglycerol phosphate), EC 4.2.1.20
   C-(3-Indolyl)-glycerol 3-phosphate + L-serine -> Glyceraldehyde 3-phosphate + H2O + L-tryptophan  (cytosol)
   Genes: 649754.3.peg.1018 or 649754.3.peg.1019

9. L-Tryptophan Decarboxy-Lyase, EC 4.1.1.28
   H+ + L-tryptophan -> CO2 + tryptaminium  (cytosol)
   Genes: g.2775.peg.202

10. tryptophan transaminase, EC 2.6.1.27
   2-Oxoglutarate + L-tryptophan <-> L-glutamate(1-) + Indolepyruvate  (cytosol)
   Genes: 649754.3.peg.83 or 649754.3.peg.1007

11. tryptophan synthase (indoleglycerol phosphate), EC 4.1.2.8, 4.2.1.20
   C-(3-Indolyl)-glycerol 3-phosphate -> Glyceraldehyde 3-phosphate + Indole  (cytosol)
   Genes: 649754.3.peg.1018 or 649754.3.peg.1019

12. tryptophan synthase (indole), EC 4.2.1.122, 4.2.1.20
   Indole + L-serine -> H2O + L-tryptophan  (cytosol)
   Genes: 649754.3.peg.1018 or 649754.3.peg.1019

13. anthranilate synthase 2, EC 4.1.3.27
   chorismate + Ammonium -> anthranilate + H2O + H+ + pyruvate  (cytosol)
   Genes: 649754.3.peg.1014 or 649754.3.peg.1015